One subsystem of lane122s000542_bin.1.s (franciscozorrilla/soil_auxo), a genome-scale metabolic model of an organism or community that the file does not name: 9 reactions and 4 genes.
The model file names no subsystems; reactions are grouped by the subsystem or pathway that their identifiers have in BiGG, VMH, KEGG or MetaCyc, so a group may be only a fragment of its pathway.

1. Acetolactate synthase, EC 2.2.1.6
   (S)-2-Acetolactate + Thiamine diphosphate <-> Hydroxy ethyl Thiamin diphosphate + Pyruvate  (cytosol)

2. L-alanine dehydrogenase, EC 1.4.1.1
   L-Alanine + H2O + Nicotinamide adenine dinucleotide -> H+ + Nicotinamide adenine dinucleotide - reduced + Ammonium + Pyruvate  (cytosol)
   Genes: NODE_13_length_95613_cov_165_162986_51

3. Chorismate synthase
   5-O-(1-Carboxyvinyl)-3-phosphoshikimate -> Chorismate + Phosphate  (cytosol)

4. 5-methyltetrahydropteroyltriglutamate methyltransferase
   S-Adenosyl-L-homocysteine + H+ + 5 Methyltetrahydropteroyltri L glutamate C25H36N8O12 <-> S-Adenosyl-L-methionine + Tetrahydropteroyltri L glutamate C24H34N8O12  (cytosol)

5. Pyridoxal-5-phosphate synthase
   Glyceraldehyde 3-phosphate + L-Glutamine + Alpha-D-Ribose 5-phosphate -> L-Glutamate + 3 H2O + H+ + Phosphate + Pyridoxal 5'-phosphate  (cytosol)
   Genes: NODE_2_length_640104_cov_155_374550_481 or NODE_2_length_640104_cov_155_374550_482

6. Ornithine transacetylase, EC 2.3.1.35
   N2-Acetyl-L-ornithine + L-Glutamate <-> N-Acetyl-L-glutamate + Ornithine  (cytosol)

7. PUTA3, EC 1.2.1.88, 1.5.1.12
   L-Glutamate 5-semialdehyde + H2O + Nicotinamide adenine dinucleotide -> L-Glutamate + 2 H+ + Nicotinamide adenine dinucleotide - reduced  (cytosol)
   Genes: NODE_3_length_309738_cov_197_104995_83

8. Phosphoserine:homoserine phosphotransferase
   L-Homoserine + O-Phospho-L-serine -> O-Phospho-L-homoserine + L-Serine  (cytosol)

9. Aspartate-semialdehyde dehydrogenase
   4-Phospho-L-aspartate + Nicotinamide adenine dinucleotide phosphate - reduced + H+ <-> L-Aspartate 4-semialdehyde + Nicotinamide adenine dinucleotide phosphate + Phosphate  (cytosol)

Subsystem: Amino Acid Metabolism